Peptostreptococcaceae_MAG_01_testmultiplegenomes (TheMEMOLab/SalmonMicrobialGenomeAtlas_SMGA): Exchange and demand reactions
Organism: an organism or community that the file does not name
6 reactions.

Boundary reactions, cytosol, both ways: S-Adenosyl-4-methylthio-2-oxobutanoate.
Boundary reactions, extracellular space, both ways: Methane; DGTP; Enterochelin; Fe-enterobactin; GMP.